AGORA 1.03 Micrococcus luteus NCTC 2665: Butanoate metabolism
Organism: Micrococcus luteus NCTC 2665
9 reactions and 11 genes.

- Butanoyl-CoA + FAD <=> crotonoyl-CoA(4-) + FADH2 in the cytosol. acyl-CoA dehydrogenase (butanoyl-CoA) (EC 1.3.3.6, 1.3.8.1, 1.3.8.7), encoded by g.1629.peg.1736.
- R R 2 3 Butanediol + NAD+ <=> (R)-Acetoin + H+ + NADH in the cytosol. R R butanediol dehydrogenase (EC 1.1.1.4), encoded by g.1629.peg.1867.
- FAD + glutaryl-CoA(5-) + H+ => crotonoyl-CoA(4-) + CO2 + FADH2 in the cytosol. glutaryl-CoA dehydrogenase, encoded by g.1629.peg.1730 or g.1629.peg.1627 or g.1629.peg.1294.
- Hydroxymethylglutaryl-CoA => acetoacetate + Acetyl-CoA in the cytosol. Hydroxymethylglutaryl-CoA lyase (EC 4.1.3.4), encoded by g.1629.peg.1437.
- Acetoacetyl-CoA + H+ + NADPH => (S)-3-hydroxybutanoyl-CoA(4-) + NADP+ in the cytosol. acetoacetyl-CoA reductase reversible, encoded by (g.1629.peg.1470 or g.1629.peg.1972) or (g.1629.peg.1470 or g.1629.peg.1972).
- (S)-3-hydroxybutanoyl-CoA(4-) <=> (R)-3-hydroxybutanoyl-CoA(4-) in the cytosol. (S)-3-Hydroxybutanoyl-coa[c] 3-epimerase, encoded by g.1629.peg.846 or g.1629.peg.846.
- (S,S)-2,3-Butanediol + NAD+ <=> (S)-Acetoin + H+ + NADH in the cytosol. (S,S)-Butane-2,3-diol:NAD+ oxidoreductase, encoded by g.1629.peg.1867.
- H2O + NAD+ + Succinic semialdehyde <=> 2 H+ + NADH + Succinate in the cytosol. succinate-semialdehyde dehydrogenase (NAD), reversible, encoded by g.1629.peg.2158 or g.1629.peg.1405.
- H2O + NADP+ + Succinic semialdehyde <=> 2 H+ + NADPH + Succinate in the cytosol. succinate-semialdehyde dehydrogenase (NADP), reversible, encoded by g.1629.peg.1405 or g.1629.peg.2158.